Chloroalkane and chloroalkene degradation in Campylobacter jejuni subsp. jejuni serotype O:23/36 (strain 81-176)
Subsystem of Path2Models BMID000000142013, a genome-scale metabolic model of Campylobacter jejuni subsp. jejuni serotype O:23/36 (strain 81-176). It holds 1 reaction and 1 gene.
The model assigns no subsystems; reactions are grouped by the KEGG pathway of their KEGG reaction, so a group may be only a fragment of its pathway. Arrows are two-way because the pipeline did not curate directions.

- 2 H2O + trichloroacetate ⇌ 4 H(+) + oxalate(2-) + 3 Cl(-) in the intracellular. R09157 (EC 3.8.1.-), encoded by CJJ81176_0105. KEGG R09157.